A KEGG organism pathway
Organism: Oleiharenicola sp. Vm1 (Prokaryotes > Bacteria > Verrucomicrobiota > Oleiharenicola)
The steps and any description are KEGG's general ones. This genome's genes are matched to them by orthology.
Only part of this genome's gene assignments is listed here.

Reaction sequence 1 (genes listed for only part of it):
1. IMP => N6-(1,2-Dicarboxyethyl)-AMP. Reaction R01135.
2. N6-(1,2-Dicarboxyethyl)-AMP => AMP. N6-(1,2-Dicarboxyethyl)-AMP <=> Fumarate + AMP (R01083, EC 4.3.2.2). Catalysed by adenylosuccinate lyase: purB (ACMYLB_02700).
3. AMP => ADP. Reaction R00127 or R00333.
4. ADP => ATP. ATP + NDP <=> ADP + Nucleoside triphosphate (R00331, EC 2.7.4.6). Catalysed by nucleoside-diphosphate kinase: ndk (ACMYLB_13455).

Reaction sequence 2 (genes listed for only part of it):
1. Octanoyl-[acp] => [Lipoyl-carrier protein E2]-N6-octanoyl-L-lysine. Reaction R12427.
2. [Lipoyl-carrier protein E2]-N6-octanoyl-L-lysine => Enzyme N6-(dihydrolipoyl)lysine. [Lipoyl-carrier protein E2]-N6-octanoyl-L-lysine + [Fe-S] cluster scaffold protein carrying a [4Fe-4S]2+ cluster + 2 S-Adenosyl-L-methionine + 2 Reduced [2Fe-2S] ferredoxin + 8 H+ <=> Enzyme N6-(dihydrolipoyl)lysine + [Fe-S] cluster scaffold protein + 2 Hydrogen sulfide + 4 Fe2+ + 2 L-Methionine + 2 5'-Deoxyadenosine + 2 Oxidized [2Fe-2S] ferredoxin (R12423, EC 2.8.1.8). Catalysed by lipoyl synthase: lipA (ACMYLB_17850).
3. From the substrate of step 1: Octanoyl-[acp] => [Glycine cleavage system H]-N6-octanoyl-L-lysine. Reaction R12428.
4. [Glycine cleavage system H]-N6-octanoyl-L-lysine => Dihydrolipoylprotein. [Glycine cleavage system H]-N6-octanoyl-L-lysine + [Fe-S] cluster scaffold protein carrying a [4Fe-4S]2+ cluster + 2 S-Adenosyl-L-methionine + 2 Reduced [2Fe-2S] ferredoxin + 8 H+ <=> Dihydrolipoylprotein + [Fe-S] cluster scaffold protein + 2 Hydrogen sulfide + 4 Fe2+ + 2 L-Methionine + 2 5'-Deoxyadenosine + 2 Oxidized [2Fe-2S] ferredoxin (R12424, EC 2.8.1.8). Catalysed by lipoyl synthase: lipA.

Reaction sequence 3 (genes listed for only part of it):
1. L-Valine <=> 3-Methyl-2-oxobutanoic acid. L-Valine + 2-Oxoglutarate <=> 3-Methyl-2-oxobutanoic acid + L-Glutamate (R01214, EC 2.6.1.42). Catalysed by branched-chain amino acid aminotransferase: ilvE (ACMYLB_11835).
2. 3-Methyl-2-oxobutanoic acid => 2-Dehydropantoate. 5,10-Methylenetetrahydrofolate + 3-Methyl-2-oxobutanoic acid + H2O <=> Tetrahydrofolate + 2-Dehydropantoate (R01226, EC 2.1.2.11). Catalysed by 3-methyl-2-oxobutanoate hydroxymethyltransferase: panB (ACMYLB_06775).
3. 2-Dehydropantoate => (R)-Pantoate. Reaction R02472.
4. New starting compound: L-Aspartate => beta-Alanine. L-Aspartate <=> beta-Alanine + CO2 (R00489, EC 4.1.1.11). Catalysed by aspartate 1-decarboxylase: panD (ACMYLB_06795).
5. (R)-Pantoate + beta-Alanine => Pantothenate. ATP + (R)-Pantoate + beta-Alanine <=> AMP + Diphosphate + Pantothenate (R02473, EC 6.3.2.1). Catalysed by pantoate--beta-alanine ligase: panC (ACMYLB_05635), panC (ACMYLB_06780).

Reaction sequence 4 (genes listed for only part of it):
1. Glycine => 5-Aminolevulinate. Reaction R00830.
2. 5-Aminolevulinate => Porphobilinogen. 2 5-Aminolevulinate <=> Porphobilinogen + 2 H2O (R00036, EC 4.2.1.24). Catalysed by porphobilinogen synthase: hemB (ACMYLB_09155).
3. Porphobilinogen => Hydroxymethylbilane. 4 Porphobilinogen + H2O <=> Hydroxymethylbilane + 4 Ammonia (R00084, EC 2.5.1.61). Catalysed by hydroxymethylbilane synthase: hemC (ACMYLB_13280).
4. Hydroxymethylbilane => Uroporphyrinogen III. Reaction R03165.
5. Uroporphyrinogen III => Coproporphyrinogen III. Uroporphyrinogen III <=> Coproporphyrinogen III + 4 CO2 (R03197, EC 4.1.1.37). Catalysed by uroporphyrinogen decarboxylase: hemE (ACMYLB_13990).
6. Coproporphyrinogen III => Protoporphyrinogen IX. Coproporphyrinogen III + Oxygen <=> Protoporphyrinogen IX + 2 CO2 + 2 H2O (R03220, EC 1.3.3.3). Catalysed by coproporphyrinogen III oxidase: hemF (ACMYLB_13985).
7. Protoporphyrinogen IX => Protoporphyrin. Reaction R03222.
8. Protoporphyrin => Heme. Reaction R00310.

Reaction sequence 5 (genes listed for only part of it):
1. UMP <=> UDP. ATP + UMP <=> ADP + UDP (R00158, EC 2.7.4.22). Catalysed by uridylate kinase: pyrH (ACMYLB_06355).
2. UDP <=> UTP. ATP + UDP <=> ADP + UTP (R00156, EC 2.7.4.6). Catalysed by nucleoside-diphosphate kinase: ndk.
3. UTP => CTP. Reaction R00571 or R00573.
4. CTP <=> CDP. ATP + CDP <=> ADP + CTP (R00570, EC 2.7.4.6). Catalysed by nucleoside-diphosphate kinase: ndk.

Reaction sequence 6 (genes listed for only part of it):
1. Tetrahydrofolate => 5,10-Methylenetetrahydrofolate. 5,10-Methylenetetrahydrofolate + Glycine + H2O <=> Tetrahydrofolate + L-Serine (R00945, EC 2.1.2.1). Catalysed by glycine hydroxymethyltransferase: glyA (ACMYLB_19190).
2. 5,10-Methylenetetrahydrofolate <=> 5,10-Methenyltetrahydrofolate. 5,10-Methylenetetrahydrofolate + NADP+ <=> 5,10-Methenyltetrahydrofolate + NADPH (R01220, EC 1.5.1.5). Catalysed by methylenetetrahydrofolate dehydrogenase (NADP+) / methenyltetrahydrofolate cyclohydrolase: folD (ACMYLB_08305).
3. 5,10-Methenyltetrahydrofolate <=> 10-Formyltetrahydrofolate. 5,10-Methenyltetrahydrofolate + H2O <=> 10-Formyltetrahydrofolate + H+ (R01655, EC 3.5.4.9). Catalysed by methylenetetrahydrofolate dehydrogenase (NADP+) / methenyltetrahydrofolate cyclohydrolase: folD.
4. 10-Formyltetrahydrofolate => Tetrahydrofolate. Reaction R00943.

Further reactions:
- Uroporphyrinogen III => Precorrin 2. 2 S-Adenosyl-L-methionine + Uroporphyrinogen III <=> 2 S-Adenosyl-L-homocysteine + Precorrin 2 (R03194, EC 2.1.1.107). Catalysed by uroporphyrin-III C-methyltransferase: cobA (ACMYLB_02430), cobA (ACMYLB_09200).
- Isochorismate => 2-Succinyl-5-enolpyruvyl-6-hydroxy-3-cyclohexene-1-carboxylate. Isochorismate + 2-Oxoglutarate <=> 2-Succinyl-5-enolpyruvyl-6-hydroxy-3-cyclohexene-1-carboxylate + CO2 (R08165, EC 2.2.1.9). Catalysed by 2-succinyl-5-enolpyruvyl-6-hydroxy-3-cyclohexene-1-carboxylate synthase: menD (ACMYLB_13590).
- Coproporphyrinogen III => Protoporphyrinogen IX. Coproporphyrinogen III + 2 S-Adenosyl-L-methionine <=> Protoporphyrinogen IX + 2 CO2 + 2 L-Methionine + 2 5'-Deoxyadenosine (R06895, EC 1.3.98.3). Catalysed by oxygen-independent coproporphyrinogen III oxidase: hemN (ACMYLB_04980).
- Malonyl-[acp] methyl ester => 3-Ketoglutaryl-[acp] methyl ester. Malonyl-[acp] methyl ester + Malonyl-[acyl-carrier protein] <=> 3-Ketoglutaryl-[acp] methyl ester + CO2 + Acyl-carrier protein (R10115, EC 2.3.1.179, 2.3.1.41). Catalysed by 3-oxoacyl-[acyl-carrier-protein] synthase I: ACMYLB_19120; 3-oxoacyl-[acyl-carrier-protein] synthase II: fabF (ACMYLB_16240), ACMYLB_19385.
- Glutaryl-[acp] methyl ester => 3-Ketopimeloyl-[acp] methyl ester. Glutaryl-[acp] methyl ester + Malonyl-[acyl-carrier protein] <=> 3-Ketopimeloyl-[acp] methyl ester + CO2 + Acyl-carrier protein (R10119, EC 2.3.1.179, 2.3.1.41). Catalysed by 3-oxoacyl-[acyl-carrier-protein] synthase I: ACMYLB_19120; 3-oxoacyl-[acyl-carrier-protein] synthase II: fabF, ACMYLB_19385.
- GTP => 2,5-Diamino-6-(5-phospho-D-ribosylamino)pyrimidin-4(3H)-one. GTP + 4 H2O <=> Formate + 2,5-Diamino-6-(5-phospho-D-ribosylamino)pyrimidin-4(3H)-one + 2 Orthophosphate (R00425, EC 3.5.4.25). Catalysed by 3,4-dihydroxy 2-butanone 4-phosphate synthase / GTP cyclohydrolase II: ribB (ACMYLB_20260).
- 2,5-Diamino-6-(5-phospho-D-ribosylamino)pyrimidin-4(3H)-one => 5-Amino-6-(5'-phosphoribosylamino)uracil. 2,5-Diamino-6-(5-phospho-D-ribosylamino)pyrimidin-4(3H)-one + H2O <=> 5-Amino-6-(5'-phosphoribosylamino)uracil + Ammonia (R03459, EC 3.5.4.26). Catalysed by diaminohydroxyphosphoribosylaminopyrimidine deaminase / 5-amino-6-(5-phosphoribosylamino)uracil reductase: ribD (ACMYLB_13645).
- 5-Amino-6-(5'-phosphoribosylamino)uracil => 5-Amino-6-(5'-phospho-D-ribitylamino)uracil. 5-Amino-6-(5'-phospho-D-ribitylamino)uracil + NADP+ <=> 5-Amino-6-(5'-phosphoribosylamino)uracil + NADPH + H+ (R03458, EC 1.1.1.193). Catalysed by diaminohydroxyphosphoribosylaminopyrimidine deaminase / 5-amino-6-(5-phosphoribosylamino)uracil reductase: ribD.
- D-Ribulose 5-phosphate => L-3,4-Dihydroxybutan-2-one 4-phosphate. D-Ribulose 5-phosphate <=> L-3,4-Dihydroxybutan-2-one 4-phosphate + Formate (R07281, EC 4.1.99.12). Catalysed by 3,4-dihydroxy 2-butanone 4-phosphate synthase / GTP cyclohydrolase II: ribB.
- 5-Amino-6-(1-D-ribitylamino)uracil + L-3,4-Dihydroxybutan-2-one 4-phosphate => 6,7-Dimethyl-8-(D-ribityl)lumazine. 5-Amino-6-(1-D-ribitylamino)uracil + L-3,4-Dihydroxybutan-2-one 4-phosphate <=> 6,7-Dimethyl-8-(D-ribityl)lumazine + 2 H2O + Orthophosphate (R04457, EC 2.5.1.78). Catalysed by 6,7-dimethyl-8-ribityllumazine synthase: ribH (ACMYLB_20255).
- 3-Hydroxy-L-kynurenine => 3-Hydroxyanthranilate. 3-Hydroxy-L-kynurenine + H2O <=> 3-Hydroxyanthranilate + L-Alanine (R02668, EC 3.7.1.3). Catalysed by kynureninase: kynU (ACMYLB_04460).
- Nicotinate D-ribonucleotide => Deamino-NAD+. ATP + Nicotinate D-ribonucleotide <=> Diphosphate + Deamino-NAD+ (R03005, EC 2.7.7.18). Catalysed by nicotinate-nucleotide adenylyltransferase: nadD (ACMYLB_04325).
- 7,8-Dihydroneopterin => 6-(Hydroxymethyl)-7,8-dihydropterin. 7,8-Dihydroneopterin <=> Glycolaldehyde + 6-(Hydroxymethyl)-7,8-dihydropterin (R03504, EC 4.1.2.25). Catalysed by 7,8-dihydroneopterin aldolase/epimerase/oxygenase: folB (ACMYLB_07380).
- O-Phospho-4-hydroxy-L-threonine => 2-Amino-3-oxo-4-phosphonooxybutyrate. O-Phospho-4-hydroxy-L-threonine + NAD+ <=> 2-Amino-3-oxo-4-phosphonooxybutyrate + NADH + H+ (R05681, EC 1.1.1.262). Catalysed by 4-hydroxythreonine-4-phosphate dehydrogenase: pdxA (ACMYLB_20170).
- 2-Amino-3-oxo-4-phosphonooxybutyrate => 3-Amino-2-oxopropyl phosphate. 2-Amino-3-oxo-4-phosphonooxybutyrate <=> 3-Amino-2-oxopropyl phosphate + CO2 (R07406, EC 1.1.1.262). Catalysed by 4-hydroxythreonine-4-phosphate dehydrogenase: pdxA.
- Pyridoxine phosphate => Pyridoxal phosphate. Pyridoxine phosphate + Oxygen <=> Hydrogen peroxide + Pyridoxal phosphate (R00278, EC 1.4.3.5). Catalysed by pyridoxamine 5'-phosphate oxidase: pdxH (ACMYLB_13690).
- Pantetheine 4'-phosphate => Dephospho-CoA. ATP + Pantetheine 4'-phosphate <=> Diphosphate + Dephospho-CoA (R03035, EC 2.7.7.3). Catalysed by pantetheine-phosphate adenylyltransferase: coaD (ACMYLB_11645).
- L-Glutamine => Carbamoyl phosphate. 2 ATP + L-Glutamine + HCO3- + H2O <=> 2 ADP + Orthophosphate + L-Glutamate + Carbamoyl phosphate (R00575, EC 6.3.5.5). Catalysed by carbamoyl-phosphate synthase small subunit: carA (ACMYLB_05370).
- Orotate + 5-Phospho-alpha-D-ribose 1-diphosphate => Orotidine 5'-phosphate. Orotidine 5'-phosphate + Diphosphate <=> Orotate + 5-Phospho-alpha-D-ribose 1-diphosphate (R01870, EC 2.4.2.10). Catalysed by orotate phosphoribosyltransferase: pyrE (ACMYLB_08010).
- Orotidine 5'-phosphate => UMP. Orotidine 5'-phosphate <=> UMP + CO2 (R00965, EC 4.1.1.23). Catalysed by orotidine-5'-phosphate decarboxylase: pyrF (ACMYLB_19255).
- 6-Amino-6-deoxyfutalosine => Futalosine. 6-Amino-6-deoxyfutalosine + H2O <=> Futalosine + Ammonia (R10695, EC 3.5.4.40). Catalysed by aminodeoxyfutalosine deaminase: ACMYLB_14385.
- Iminoaspartate => Quinolinate. Quinolinate + 2 H2O + Orthophosphate <=> Iminoaspartate + Glycerone phosphate (R04292, EC 2.5.1.72). Catalysed by quinolinate synthase: nadA (ACMYLB_01495).
- Heme => Heme O. Heme + H2O + trans,trans-Farnesyl diphosphate <=> Heme O + Diphosphate (R07411, EC 2.5.1.141). Catalysed by heme o synthase: cyoE (ACMYLB_08245).
- GTP => 7,8-Dihydroneopterin 3'-triphosphate. GTP + H2O <=> 7,8-Dihydroneopterin 3'-triphosphate + Formate (R00424, EC 3.5.4.16). Catalysed by GTP cyclohydrolase IB: folE2 (ACMYLB_19795).
- 6-Pyruvoyltetrahydropterin => L-threo-Tetrahydrobiopterin. L-threo-Tetrahydrobiopterin + 2 NADP+ <=> 6-Pyruvoyltetrahydropterin + 2 NADPH + 2 H+ (R09990, EC 1.1.1.325). Catalysed by sepiapterin reductase: ACMYLB_19785.
- L-Methionine => S-Adenosyl-L-methionine. Orthophosphate + Diphosphate + S-Adenosyl-L-methionine <=> ATP + L-Methionine + H2O (R00177, EC 2.5.1.6). Catalysed by S-adenosylmethionine synthetase: metK (ACMYLB_14240).

Other genes on the map:
- folK (ACMYLB_07385): 2-amino-4-hydroxy-6-hydroxymethyldihydropteridine diphosphokinase [K00950; EC 2.7.6.3]

Name of this pathway: Biosynthesis of cofactors - Oleiharenicola sp. Vm1
KEGG pathway olv01240
Class: Pathway map

Modules complete in this genome:
- Adenine ribonucleotide biosynthesis, IMP => ADP,ATP (M00049)
- Lipoic acid biosynthesis, plants and bacteria, octanoyl-ACP => dihydrolipoyl-E2/H (M00881)
